# Cardiolipin Biosynthesis CL(14:0/17:0/a-17:0/i-17:0) (SMP0629188)

Organism: Rattus norvegicus
Category: Metabolite Pathway / Metabolic
Propagated by homology from SMP0200421

## Summary
Cardiolipin (CL) is an important component of the inner mitochondrial membrane where it constitutes about 20% of the total lipid composition. It is essential for the optimal function of numerous enzymes that are involved in mitochondrial energy metabolism (Wikipedia). Cardiolipin biosynthesis occurs mainly in the mitochondria, but there also exists an alternative synthesis route for CDP-diacylglycerol that takes place in the endoplasmic reticulum. This second route may supplement this pathway. All membrane-localized enzymes are coloured dark green in the image. First, dihydroxyacetone phosphate (or glycerone phosphate) from glycolysis is used by the cytosolic enzyme glycerol-3-phosphate dehydrogenase [NAD(+)] to synthesize sn-glycerol 3-phosphate. Second, the mitochondrial outer membrane enzyme glycerol-3-phosphate acyltransferase esterifies an acyl-group to the sn-1 position of sn-glycerol 3-phosphate to form 1-acyl-sn-glycerol 3-phosphate (lysophosphatidic acid or LPA). Third, the enzyme 1-acyl-sn-glycerol-3-phosphate acyltransferase converts LPA into phosphatidic acid (PA or 1,2-diacyl-sn-glycerol 3-phosphate) by esterifying an acyl-group to the sn-2 position of the glycerol backbone. PA is then transferred to the inner mitochondrial membrane to continue cardiolipin synthesis. Fourth, magnesium-dependent phosphatidate cytidylyltransferase catalyzes the conversion of PA into CDP-diacylglycerol. Fifth, CDP-diacylglycerol--glycerol-3-phosphate 3-phosphatidyltransferase synthesizes phosphatidylglycerophosphate (PGP). Sixth, phosphatidylglycerophosphatase and protein-tyrosine phosphatase dephosphorylates PGP to form phosphatidylglycerol (PG). Last, cardiolipin synthase catalyzes the synthesis of cardiolipin by transferring a phosphatidyl group from a second CDP-diacylglycerol to PG. It requires a divalent metal cation cofactor.

## References
PMID 15057822, PMID 22673903, PMID 15489334, PMID 15632090